Glycolysis/gluconeogenesis in Escherichia coli KTE10
Subsystem of AGORA2 Escherichia coli KTE10, a genome-scale metabolic model of Escherichia coli KTE10, version 2.01. It holds 38 reactions and 69 genes.

reaction | equation | compartment | EC | gene rule | PMID
6PHBG: 6-phospho-beta-glucosidase | H2O + Salicin 6-phosphate -> 2-(Hydroxymethyl)phenol + D-Glucose 6-phosphate | cytosol | 3.2.1.86 | WCM_RS22025 or WCM_RS17920 or WP_000110363.1 or WP_000078722.1 or WP_001514525.1 | -
G6PI: alpha-D-Glucose 6-phosphate ketol-isomerase | D-Glucose 6-phosphate <-> beta-D-glucose 6-phosphate | cytosol | 5.3.1.9 | WCM_RS16310 or WP_000789986.1 | -
G6PI3: beta-D-Glucose 6-phosphate ketol-isomerase | beta-D-glucose 6-phosphate <-> D-Fructose 6-phosphate | cytosol | 5.3.1.9 | WCM_RS16310 or WP_000789986.1 | -
PFK: Phosphofructokinase | ATP + D-Fructose 6-phosphate -> ADP + D-Fructose 1,6-bisphosphate + H+ | cytosol | 2.7.1.11 | 1169330.3.1396_22.peg or 1169330.3.3855_23.peg | -
FBA: Fructose-Bisphosphate Aldolase | D-Fructose 1,6-bisphosphate <-> Dihydroxyacetone phosphate + Glyceraldehyde 3-phosphate | cytosol | 4.1.2.13 | 1169330.3.320_5.peg or 1169330.3.4291_4.peg | -
TPI: Triose-Phosphate Isomerase | Dihydroxyacetone phosphate <-> Glyceraldehyde 3-phosphate | cytosol | 5.3.1.1 | 1169330.3.1400_45.peg | -
GAPD: Glyceraldehyde-3-Phosphate Dehydrogenase | Glyceraldehyde 3-phosphate + NAD+ + phosphate <-> 3-Phospho-D-glyceroyl phosphate + H+ + NADH | cytosol | 1.2.1.12, 1.2.1.59 | 1169330.3.3492_11.peg | -
ACYP: Acylphosphatase | 3-Phospho-D-glyceroyl phosphate + H2O -> 3-Phospho-D-glycerate + H+ + phosphate | cytosol | 3.6.1.7 | WCM_RS09105 | -
PGK: Phosphoglycerate Kinase | 3-Phospho-D-glycerate + ATP <-> 3-Phospho-D-glyceroyl phosphate + ADP | cytosol | 2.7.2.3 | 1169330.3.321_30.peg | -
DPGM: Diphosphoglyceromutase | 3-Phospho-D-glyceroyl phosphate <-> 2,3-bisphosphonato-D-glycerate(5-) + H+ | cytosol | 5.4.2.4 | WCM_RS03685 or WCM_RS03605 | -
PGM: Phosphoglycerate Mutase | D-Glycerate 2-phosphate <-> 3-Phospho-D-glycerate | cytosol | 5.4.2.1, 5.4.2.11, 5.4.2.12 | 1169330.3.1062_34.peg or 1169330.3.1977_33.peg or 1169330.3.2707_33.peg | -
FBP: Fructose-Bisphosphatase | D-Fructose 1,6-bisphosphate + H2O -> D-Fructose 6-phosphate + phosphate | cytosol | 3.1.3.11 | 1169330.3.1406_10.peg or 1169330.3.1812_8.peg or 1169330.3.325_10.peg | -
PGI: Glucose-6-Phosphate Isomerase | D-Glucose 6-phosphate <-> D-Fructose 6-phosphate | cytosol | 5.3.1.9 | 1169330.3.1509_27.peg | -
PGMT2: phosphoglucomutase | beta D-Glucose 1-phosphate <-> beta-D-glucose 6-phosphate | cytosol | 5.4.2.2 | (WCM_RS07390 or WP_000775794.1) or (WCM_RS07390 or WP_000775794.1) | -
PGMT: Phosphoglucomutase | D-Glucose 1-phosphate <-> D-Glucose 6-phosphate | cytosol | 5.4.2.2, 5.4.2.5, 5.4.2.8 | (WCM_RS11045 or WP_001297249.1) or (WCM_RS07390 or WP_000775794.1) | -
6PHBG2: Salicin 6 phosphate glucohydrolase | H2O + Salicin 6-phosphate -> 2-(Hydroxymethyl)phenol + beta-D-glucose 6-phosphate | cytosol | 3.2.1.86 | WCM_RS22980 or (WCM_RS22025 or WCM_RS17920 or WP_000110363.1 or WP_000078722.1 or WP_001514525.1) or (WCM_RS17920 or WCM_RS22025 or WP_000110363.1 or WP_000078722.1 or WP_001514525.1) | -
AB6PGH: Arbutin 6-phosphate glucohydrolase | Arbutin 6-phosphate + H2O -> D-Glucose 6-phosphate + Hydroquinone | cytosol | 3.2.1.86 | WCM_RS17920 or WCM_RS22025 or WP_000078722.1 or WP_000110363.1 or WP_001514525.1 | -
AB6PGH2: Arbutin 6-phosphate glucohydrolase | Arbutin 6-phosphate + H2O -> beta-D-glucose 6-phosphate + Hydroquinone | cytosol | 3.2.1.86 | WCM_RS22980 or (WCM_RS17920 or WCM_RS22025 or WP_000110363.1 or WP_000078722.1 or WP_001514525.1) or (WP_001514525.1 or WP_000110363.1 or WP_000078722.1 or WCM_RS22025 or WCM_RS17920) | -
AHPPM: alpha-D-Hexose 1-phosphate 1,6-phosphomutase | alpha-D-Hexose 1-phosphate <-> alpha-D-Hexose 6-phosphate | cytosol | - | WP_000775794.1 or WCM_RS07390 | -
ALCD2x: alcohol dehydrogenase (ethanol) | Ethanol + NAD+ <-> Acetaldehyde + H+ + NADH | cytosol | 1.1.1.1, 1.1.1.71 | (WCM_RS06695 or WCM_RS12630 or WCM_RS07770 or WCM_RS26330 or WCM_RS18570 or WCM_RS14745 or WP_001058802.1 or WCM_RS06450 or WP_001148851.1 or WP_000855625.1) or (WCM_RS18570 or WCM_RS26330 or WCM_RS07770 or WCM_RS12630 or WCM_RS06695 or WP_000855625.1 or WP_001148851.1 or WP_001058802.1 or WCM_RS06450 or WCM_RS14745) | -
ALDD2x: Aldehyde Dehydrogenase (Acetaldehyde, NAD) | Acetaldehyde + H2O + NAD+ -> Acetate + 2 H+ + NADH | cytosol | 1.2.1.3, 1.2.1.5 | WP_000153502.1 or WP_000183980.1 or WP_001515261.1 | -
ACS: Acetyl Coenzyme A Synthetase | Acetate + ATP + CoA -> Acetyl-CoA + AMP + Diphosphate | cytosol | 6.2.1.1 | WP_001514836.1 or WCM_RS15715 | -
PDHbr: pyruvate dehydrogenase (dihydrolipoamide) reversible | S-Acetyldihydrolipoamide + CoA <-> Acetyl-CoA + dihydrolipoamide | cytosol | 2.3.1.12 | WCM_RS13610 | -
PDHc: pyruvate dehydrogenase (dihydrolipoamide dehydrogenase) | dihydrolipoamide + NAD+ -> H+ + lipoamide + NADH | cytosol | 1.8.1.4 | WCM_RS13605 or WCM_RS13605 | -
ALDD8x: aldehyde dehydrogenase D glyceraldehyde NAD | D-Glyceraldehyde + H2O + NAD+ -> D-glycerate + 2 H+ + NADH | cytosol | - | WP_001515261.1 or WP_000153502.1 or WP_000183980.1 | -
BGLA1: 6-phospho-beta-glucosidase | 6-Phospho-beta-D-glucosyl-(1,4)-D-glucose + H2O -> D-Glucose 6-phosphate + D-glucose | cytosol | 3.2.1.86 | (WP_001514525.1 or WP_000078722.1 or WP_000110363.1 or WCM_RS17920 or WCM_RS22025) or (WP_001514525.1 or WP_000110363.1 or WP_000078722.1 or WCM_RS17920 or WCM_RS22025) | -
GALM1r: aldose 1-epimerase (glucose), reversible | beta D-glucose <-> D-glucose | cytosol | 5.1.3.3 | (WCM_RS17235 or WCM_RS10720) or WCM_RS10705 | -
HEX1: Hexokinase (D-Glucose:ATP) | ATP + D-glucose -> ADP + D-Glucose 6-phosphate + H+ | cytosol | 2.7.1.1, 2.7.1.2 | WCM_RS01565 or WP_000170346.1 | -
ENO: Enolase | D-Glycerate 2-phosphate <-> H2O + Phosphoenolpyruvate | cytosol | 4.2.1.11 | 1169330.3.181_3.peg | -
PYK: Pyruvate Kinase | ADP + H+ + Phosphoenolpyruvate -> ATP + Pyruvate | cytosol | 2.7.1.40 | 1169330.3.3808_36.peg or 1169330.3.3998_36.peg | -
LDH_L: L-Lactate Dehydrogenase | L-lactate + NAD+ <-> H+ + NADH + Pyruvate | cytosol | 1.1.1.27 | (WCM_RS18470 or WCM_RS00430) or (WCM_RS00430 or WCM_RS18470) | -
PPS: phosphoenolpyruvate synthase | ATP + H2O + Pyruvate -> AMP + 2 H+ + Phosphoenolpyruvate + phosphate | cytosol | 2.7.9.2 | WCM_RS05395 or WP_000069394.1 | -
FRUK: fructose-1-phosphate kinase | ATP + D-Fructose 1-phosphate -> ADP + D-Fructose 1,6-bisphosphate + H+ | cytosol | 2.7.1.56 | (unknown gene and (WCM_RS02845 or WP_000091263.1)) or (WCM_RS10715 or WP_000053415.1) | -
G1PPi: Glucose-1-phosphatase, irreversible | D-Glucose 1-phosphate + H2O -> D-glucose + phosphate | cytosol | - | WP_001514695.1 or WCM_RS08925 | -
GLGC: glucose-1-phosphate adenylyltransferase | ATP + D-Glucose 1-phosphate + H+ -> ADP alpha-D-glucoside(2-) + Diphosphate | cytosol | 2.7.7.27 | (WCM_RS19485 or WP_001514607.1) and unknown gene | -
HEXb: ATPD-glucose 6-phosphotransferase | ATP + beta D-glucose -> ADP + beta-D-glucose 6-phosphate + H+ | cytosol | 2.7.1.1 | WP_000170346.1 or WCM_RS01565 | -
PEHL: 3-Phospho-D-erythronate hydro-lyase | 3-Phospho-D-erythronate <-> H2O + Phosphoenol-4-deoxy-3-tetrulosonate | cytosol | - | WCM_RS02110 or WP_001515640.1 | -
PFK_2: Phosphofructokinase | ATP + D-Tagatose 6-phosphate -> ADP + H+ + D-Tagatose 1,6-biphosphate | cytosol | 2.7.1.11 | ((WP_000091263.1 or WCM_RS02845) and unknown gene) or WCM_RS16855 or (WP_000053415.1 or WCM_RS10715) | -

Genes: WCM_RS22025, WCM_RS17920, WP_000110363.1, WP_000078722.1, WP_001514525.1, WCM_RS22980, WP_001514836.1, WCM_RS15715, WCM_RS09105, WP_000775794.1, WCM_RS07390, WCM_RS06695, WCM_RS12630, WCM_RS07770, WCM_RS26330, WCM_RS18570, WCM_RS14745, WP_001058802.1, WCM_RS06450, WP_001148851.1, WP_000855625.1, WP_000153502.1, WP_000183980.1, WP_001515261.1, WCM_RS03685, WCM_RS03605, 1169330.3.181_3.peg, 1169330.3.320_5.peg, 1169330.3.4291_4.peg, 1169330.3.1406_10.peg, 1169330.3.1812_8.peg, 1169330.3.325_10.peg, WCM_RS02845, WP_000091263.1, WCM_RS10715, WP_000053415.1, WP_001514695.1, WCM_RS08925, WCM_RS16310, WP_000789986.1, WCM_RS17235, WCM_RS10720, WCM_RS10705, 1169330.3.3492_11.peg, WCM_RS19485, WP_001514607.1, WCM_RS01565, WP_000170346.1, WCM_RS18470, WCM_RS00430, WCM_RS13610, WCM_RS13605, WCM_RS02110, WP_001515640.1, 1169330.3.1396_22.peg, 1169330.3.3855_23.peg, WCM_RS16855, 1169330.3.1509_27.peg, 1169330.3.321_30.peg, 1169330.3.1062_34.peg, 1169330.3.1977_33.peg, 1169330.3.2707_33.peg, WCM_RS11045, WP_001297249.1, WCM_RS05395, WP_000069394.1, 1169330.3.3808_36.peg, 1169330.3.3998_36.peg, 1169330.3.1400_45.peg